iAF1260 (vmspereira/MEWpy): Transport Outer Membrane Porin (part 2 of 2)
Organism: Escherichia coli str. K-12 substr. MG1655
247 reactions and 4 genes.

125. fructoselysine transporter via diffusion extracellular
   fructoselysine [extracellular space] ⇌ fructoselysine [periplasm]
   Genes: phoE or ompF or ompN or ompC

126. D glucosamine 6 phosphate transport via diffusion extracellular to p
   D Glucosamine 6 phosphate [extracellular space] ⇌ D Glucosamine 6 phosphate [periplasm]
   Genes: phoE or ompF or ompN or ompC

127. N acetyl D mannosamine transport via diffusion extracellular to p
   N Acetyl D mannosamine [extracellular space] ⇌ N Acetyl D mannosamine [periplasm]
   Genes: phoE or ompF or ompN or ompC

128. 3 hydroxycinnamic acid transport via diffusion extracellular to p
   3 hydroxycinnamic acid [extracellular space] ⇌ 3 hydroxycinnamic acid [periplasm]
   Genes: phoE or ompF or ompN or ompC

129. L valine transport via diffusion extracellular to p
   L Valine [extracellular space] ⇌ L Valine [periplasm]
   Genes: phoE or ompF or ompN or ompC

130. copper Cu2 transport via diffusion extracellular to p
   Cu2 [extracellular space] ⇌ Cu2 [periplasm]
   Genes: phoE or ompF or ompN or ompC

131. Glycerol 3 phosphate transport via diffusion extracellular to p
   Glycerol 3 phosphate [extracellular space] ⇌ Glycerol 3 phosphate [periplasm]
   Genes: phoE or ompF or ompN or ompC

132. Tartrate transport via diffusion extracellular to p
   L tartrate [extracellular space] ⇌ L tartrate [periplasm]
   Genes: phoE or ompF or ompN or ompC

133. formaldehyde transport via diffusion extracellular to p
   Formaldehyde [extracellular space] ⇌ Formaldehyde [periplasm]
   Genes: phoE or ompF or ompN or ompC

134. phopho L tyrosine transport via diffusion extracellular to p
   Phosphotyrosine [extracellular space] ⇌ Phosphotyrosine [periplasm]
   Genes: phoE or ompF or ompN or ompC

135. GDP transport via diffusion extracellular to p
   GDP [extracellular space] ⇌ GDP [periplasm]
   Genes: phoE or ompF or ompN or ompC

136. L threonine transport via diffusion extracellular to p
   L Threonine [extracellular space] ⇌ L Threonine [periplasm]
   Genes: phoE or ompF or ompN or ompC

137. dAMP transport via diffusion extracellular to p
   dAMP [extracellular space] ⇌ dAMP [periplasm]
   Genes: phoE or ompF or ompN or ompC

138. sulfoaceate transport via diffusion extracellular to p
   sulfoacetate [extracellular space] ⇌ sulfoacetate [periplasm]
   Genes: phoE or ompF or ompN or ompC

139. L tyrosine transport via diffusion extracellular to p
   L Tyrosine [extracellular space] ⇌ L Tyrosine [periplasm]
   Genes: phoE or ompF or ompN or ompC

140. nitric oxide transport via diffusion extracellular to p
   Nitric oxide [extracellular space] ⇌ Nitric oxide [periplasm]
   Genes: phoE or ompF or ompN or ompC

141. 4 aminobutyrate transport via diffusion extracellular to p
   4 Aminobutanoate [extracellular space] ⇌ 4 Aminobutanoate [periplasm]
   Genes: phoE or ompF or ompN or ompC

142. agmatine transport via diffusion extracellular to p
   Agmatine [extracellular space] ⇌ Agmatine [periplasm]
   Genes: phoE or ompF or ompN or ompC

143. glycero 3 phosphocholine transport via diffusion extracellular to p
   sn Glycero 3 phosphocholine [extracellular space] ⇌ sn Glycero 3 phosphocholine [periplasm]
   Genes: phoE or ompF or ompN or ompC

144. IMP transport via diffusion extracellular to p
   IMP [extracellular space] ⇌ IMP [periplasm]
   Genes: phoE or ompF or ompN or ompC

145. glycerol transport via diffusion extracellular to p
   Glycerol [extracellular space] ⇌ Glycerol [periplasm]
   Genes: phoE or ompF or ompN or ompC

146. L fucose transport via diffusion extracellular to p
   L Fucose [extracellular space] ⇌ L Fucose [periplasm]
   Genes: phoE or ompF or ompN or ompC

147. fructose 6 phosphate transport via diffusion extracellular to p
   D Fructose 6 phosphate [extracellular space] ⇌ D Fructose 6 phosphate [periplasm]
   Genes: phoE or ompF or ompN or ompC

148. cytidine transport via diffusion extracellular to p
   Cytidine [extracellular space] ⇌ Cytidine [periplasm]
   Genes: phoE or ompF or ompN or ompC

149. Allose transport via diffusion extracellular to p
   D Allose [extracellular space] ⇌ D Allose [periplasm]
   Genes: phoE or ompF or ompN or ompC

150. LalaDgluMdapDala pentapeptide transport via diffusion extracellular to p
   L alanine D glutamate meso 2 6 diaminoheptanedioate D alanine [extracellular space] ⇌ L alanine D glutamate meso 2 6 diaminoheptanedioate D alanine [periplasm]
   Genes: phoE or ompF or ompN or ompC

151. Nicotinic acid transport via diffusion extracellular to p
   Nicotinate [extracellular space] ⇌ Nicotinate [periplasm]
   Genes: phoE or ompF or ompN or ompC

152. nitrite transport via diffusion extracellular to p
   Nitrite [extracellular space] ⇌ Nitrite [periplasm]
   Genes: phoE or ompF or ompN or ompC

153. D xylose transport via diffusion extracellular to p
   D Xylose [extracellular space] ⇌ D Xylose [periplasm]
   Genes: phoE or ompF or ompN or ompC

154. L alanine transport via diffusion extracellular to p
   L Alanine [extracellular space] ⇌ L Alanine [periplasm]
   Genes: phoE or ompF or ompN or ompC

155. S Propane 1 2 diol transport via diffusion extracellular to p
   S Propane 1 2 diol [extracellular space] ⇌ S Propane 1 2 diol [periplasm]
   Genes: phoE or ompF or ompN or ompC

156. UDPglucose transport via diffusion extracellular to p
   UDPglucose [extracellular space] ⇌ UDPglucose [periplasm]
   Genes: phoE or ompF or ompN or ompC

157. L ascorbate transport via diffusion extracellular to p
   L Ascorbate [extracellular space] ⇌ L Ascorbate [periplasm]
   Genes: phoE or ompF or ompN or ompC

158. L lactate transport via diffusion extracellular to p
   L Lactate [extracellular space] ⇌ L Lactate [periplasm]
   Genes: phoE or ompF or ompN or ompC

159. L cysteine transport via diffusion extracellular to p
   L Cysteine [extracellular space] ⇌ L Cysteine [periplasm]
   Genes: phoE or ompF or ompN or ompC

160. psicoselysine transporter via diffusion extracellular
   psicoselysine [extracellular space] ⇌ psicoselysine [periplasm]
   Genes: phoE or ompF or ompN or ompC

161. SO2 transport via diffusion extracellular to p
   sulfur dioxide [extracellular space] ⇌ sulfur dioxide [periplasm]
   Genes: phoE or ompF or ompN or ompC

162. D fructuronate transport via diffusion extracellular
   D Fructuronate [extracellular space] ⇌ D Fructuronate [periplasm]
   Genes: phoE or ompF or ompN or ompC

163. thymine transport via diffusion extracellular to p
   Thymine [extracellular space] ⇌ Thymine [periplasm]
   Genes: phoE or ompF or ompN or ompC

164. iron II transport via diffusion extracellular to p
   Fe2 [extracellular space] ⇌ Fe2 [periplasm]
   Genes: phoE or ompF or ompN or ompC

165. isethionate transport via diffusion extracellular to p
   Isethionic acid [extracellular space] ⇌ Isethionic acid [periplasm]
   Genes: phoE or ompF or ompN or ompC

166. L Cysteinylglycine transport via diffusion extracellular to p
   Cys Gly [extracellular space] ⇌ Cys Gly [periplasm]
   Genes: phoE or ompF or ompN or ompC

167. L galactonate transport via diffusion extracellular to p
   L Galactonate [extracellular space] ⇌ L Galactonate [periplasm]
   Genes: phoE or ompF or ompN or ompC

168. cadmium Cd2 transport via diffusion extracellular to p
   Cadmium [extracellular space] ⇌ Cadmium [periplasm]
   Genes: phoE or ompF or ompN or ompC

169. Lactose transport via diffusion extracellular to p
   Lactose [extracellular space] ⇌ Lactose [periplasm]
   Genes: phoE or ompF or ompN or ompC

170. beta D galactose transport via diffusion extracellular to p
   beta D Galactose [extracellular space] ⇌ beta D Galactose [periplasm]
   Genes: phoE or ompF or ompN or ompC

171. glucose transport via diffusion extracellular to p
   D Glucose [extracellular space] ⇌ D Glucose [periplasm]
   Genes: phoE or ompF or ompN or ompC

172. thymidine transport via diffusion extracellular to p
   Thymidine [extracellular space] ⇌ Thymidine [periplasm]
   Genes: phoE or ompF or ompN or ompC

173. sodium transport via diffusion extracellular to p
   Sodium [extracellular space] ⇌ Sodium [periplasm]
   Genes: phoE or ompF or ompN or ompC

174. choline transport via diffusion extracellular to p
   Choline [extracellular space] ⇌ Choline [periplasm]
   Genes: phoE or ompF or ompN or ompC

175. 2 3 diaminopropionate transport via diffusion
   2 3 diaminopropionate [extracellular space] ⇌ 2 3 diaminopropionate [periplasm]
   Genes: phoE or ompF or ompN or ompC

176. glycerophoglycerol transport via diffusion extracellular to p
   Glycerophosphoglycerol [extracellular space] ⇌ Glycerophosphoglycerol [periplasm]
   Genes: phoE or ompF or ompN or ompC

177. D glucarate transport via diffusion extracellular to p
   D Glucarate [extracellular space] ⇌ D Glucarate [periplasm]
   Genes: phoE or ompF or ompN or ompC

178. L glutamate transport via diffusion extracellular to p
   L Glutamate [extracellular space] ⇌ L Glutamate [periplasm]
   Genes: phoE or ompF or ompN or ompC

179. nickel transport via diffusion extracellular to p
   nickel [extracellular space] ⇌ nickel [periplasm]
   Genes: phoE or ompF or ompN or ompC

180. L proline transport via diffusion extracellular to p
   L Proline [extracellular space] ⇌ L Proline [periplasm]
   Genes: phoE or ompF or ompN or ompC

181. L asparagine transport via diffusion extracellular to p
   L Asparagine [extracellular space] ⇌ L Asparagine [periplasm]
   Genes: phoE or ompF or ompN or ompC

182. ammonia transport via diffusion extracellular to p
   Ammonium [extracellular space] ⇌ Ammonium [periplasm]
   Genes: phoE or ompF or ompN or ompC

183. L Prolinylglycine transport via diffusion extracellular to p
   L Prolinylglycine [extracellular space] ⇌ L Prolinylglycine [periplasm]
   Genes: phoE or ompF or ompN or ompC

184. L homoserine transport via diffusion extracellular to p
   L Homoserine [extracellular space] ⇌ L Homoserine [periplasm]
   Genes: phoE or ompF or ompN or ompC

185. allantoin transport via diffusion extracellular to p
   Allantoin [extracellular space] ⇌ Allantoin [periplasm]
   Genes: phoE or ompF or ompN or ompC

186. Urea transport via diffusion extracellular to p
   Urea [extracellular space] ⇌ Urea [periplasm]
   Genes: phoE or ompF or ompN or ompC

187. L phenylalanine transport via diffusion extracellular to p
   L Phenylalanine [extracellular space] ⇌ L Phenylalanine [periplasm]
   Genes: phoE or ompF or ompN or ompC

188. N Acetyl D glucosamine transport via diffusion extracellular to p
   N Acetyl D glucosamine [extracellular space] ⇌ N Acetyl D glucosamine [periplasm]
   Genes: phoE or ompF or ompN or ompC

189. Dimethyl sulfide transport via diffusion extracellular to p
   Dimethyl sulfide [extracellular space] ⇌ Dimethyl sulfide [periplasm]
   Genes: phoE or ompF or ompN or ompC

190. Manganese Mn2 transport via diffusion extracellular to p
   Mn2 [extracellular space] ⇌ Mn2 [periplasm]
   Genes: phoE or ompF or ompN or ompC

191. alpha ketoglutarate transport via diffusion extracellular to p
   2 Oxoglutarate [extracellular space] ⇌ 2 Oxoglutarate [periplasm]
   Genes: phoE or ompF or ompN or ompC

192. cytosine transport via diffusion extracellular to p
   Cytosine [extracellular space] ⇌ Cytosine [periplasm]
   Genes: phoE or ompF or ompN or ompC

193. D glycerate transport via diffusion extracellular to p
   R Glycerate [extracellular space] ⇌ R Glycerate [periplasm]
   Genes: phoE or ompF or ompN or ompC

194. L lysine transport via diffusion extracellular to p
   L Lysine [extracellular space] ⇌ L Lysine [periplasm]
   Genes: phoE or ompF or ompN or ompC

195. Orotate transport via diffusion extracellular to p
   Orotate [extracellular space] ⇌ Orotate [periplasm]
   Genes: phoE or ompF or ompN or ompC

196. formate transport via diffusion extracellular to p
   Formate [extracellular space] ⇌ Formate [periplasm]
   Genes: phoE or ompF or ompN or ompC

197. phosphate transport via diffusion extracellular to p
   Phosphate [extracellular space] ⇌ Phosphate [periplasm]
   Genes: phoE or ompF or ompN or ompC

198. dopamine transport via diffusion extracellular to p
   Dopamine [extracellular space] ⇌ Dopamine [periplasm]
   Genes: phoE or ompF or ompN or ompC

199. hydrogen peroxide transport via diffusion external
   Hydrogen peroxide [extracellular space] ⇌ Hydrogen peroxide [periplasm]
   Genes: phoE or ompF or ompN or ompC

200. Acetate transport via diffusion extracellular to p
   Acetate [extracellular space] ⇌ Acetate [periplasm]
   Genes: phoE or ompF or ompN or ompC

201. dihydroxyphenylacetaldehyde transport via diffusion extracellular to p
   3 4 Dihydroxyphenylacetaldehyde [extracellular space] ⇌ 3 4 Dihydroxyphenylacetaldehyde [periplasm]
   Genes: phoE or ompF or ompN or ompC

202. ethanol transport via diffusion extracellular to p
   Ethanol [extracellular space] ⇌ Ethanol [periplasm]
   Genes: phoE or ompF or ompN or ompC

203. magnesium Mg2 transport via diffusion extracellular to p
   magnesium [extracellular space] ⇌ magnesium [periplasm]
   Genes: phoE or ompF or ompN or ompC

204. calcium Ca2 transport via diffusion extracellular to p, EC 3.6.3.8
   Calcium [extracellular space] ⇌ Calcium [periplasm]
   Genes: phoE or ompF or ompN or ompC

205. D glucosamine transport via diffusion extracellular to p
   D Glucosamine [extracellular space] ⇌ D Glucosamine [periplasm]
   Genes: phoE or ompF or ompN or ompC

206. L serine transport via diffusion extracellular to p
   L Serine [extracellular space] ⇌ L Serine [periplasm]
   Genes: phoE or ompF or ompN or ompC

207. D Malate transport via diffusion extracellular to p
   D Malate [extracellular space] ⇌ D Malate [periplasm]
   Genes: phoE or ompF or ompN or ompC

208. Cyanide transport via diffusion extracellular to p
   Hydrogen cyanide [extracellular space] ⇌ Hydrogen cyanide [periplasm]
   Genes: phoE or ompF or ompN or ompC

209. dTMP transport via diffusion extracellular to p
   dTMP [extracellular space] ⇌ dTMP [periplasm]
   Genes: phoE or ompF or ompN or ompC

210. Ribose 5 phosphate transport via diffusion extracellular to p
   alpha D Ribose 5 phosphate [extracellular space] ⇌ alpha D Ribose 5 phosphate [periplasm]
   Genes: phoE or ompF or ompN or ompC

211. D galactonate transport via diffusion extracellular to p
   D Galactonate [extracellular space] ⇌ D Galactonate [periplasm]
   Genes: phoE or ompF or ompN or ompC

212. D glucose 1 phosphate transport via diffusion
   D Glucose 1 phosphate [extracellular space] ⇌ D Glucose 1 phosphate [periplasm]
   Genes: phoE or ompF or ompN or ompC

213. dCMP transport via diffusion extracellular to p
   dCMP [extracellular space] ⇌ dCMP [periplasm]
   Genes: phoE or ompF or ompN or ompC

214. phospho L threonine transport via diffusion extracellular to p
   L Threonine O 3 phosphate [extracellular space] ⇌ L Threonine O 3 phosphate [periplasm]
   Genes: phoE or ompF or ompN or ompC

215. Dimethyl sulfoxide transport via diffusion extracellular to p
   Dimethyl sulfoxide [extracellular space] ⇌ Dimethyl sulfoxide [periplasm]
   Genes: phoE or ompF or ompN or ompC

216. UDP D glucuronate transport via diffusion extracellular to p
   UDP D glucuronate [extracellular space] ⇌ UDP D glucuronate [periplasm]
   Genes: phoE or ompF or ompN or ompC

217. nitrate transport via diffusion extracellular to p
   Nitrate [extracellular space] ⇌ Nitrate [periplasm]
   Genes: phoE or ompF or ompN or ompC

218. iron III transport via diffusion extracellular to p
   Fe3 [extracellular space] ⇌ Fe3 [periplasm]
   Genes: phoE or ompF or ompN or ompC

219. R Propane 1 2 diol transport via diffusion extracellular to p
   R Propane 1 2 diol [extracellular space] ⇌ R Propane 1 2 diol [periplasm]
   Genes: phoE or ompF or ompN or ompC

220. 3 3 hydroxyphenyl propionate transport via diffusion extracellular to p
   3 3 hydroxy phenyl propionate [extracellular space] ⇌ 3 3 hydroxy phenyl propionate [periplasm]
   Genes: phoE or ompF or ompN or ompC

221. 2 dehydro 3 deoxy D gluconate transport via diffusion extracellular to p
   2 Dehydro 3 deoxy D gluconate [extracellular space] ⇌ 2 Dehydro 3 deoxy D gluconate [periplasm]
   Genes: phoE or ompF or ompN or ompC

222. h2s transport via diffusion extracellular to p
   Hydrogen sulfide [extracellular space] ⇌ Hydrogen sulfide [periplasm]
   Genes: phoE or ompF or ompN or ompC

223. trehalose transport via diffusion extracellular to p
   Trehalose [extracellular space] ⇌ Trehalose [periplasm]
   Genes: phoE or ompF or ompN or ompC

224. D sorbitol transport via diffusion extracellular to p
   D Sorbitol [extracellular space] ⇌ D Sorbitol [periplasm]
   Genes: phoE or ompF or ompN or ompC

225. sulfite transport via diffusion extracellular to p
   Sulfite [extracellular space] ⇌ Sulfite [periplasm]
   Genes: phoE or ompF or ompN or ompC

226. L tryptophan transport via diffusion extracellular to p
   L Tryptophan [extracellular space] ⇌ L Tryptophan [periplasm]
   Genes: phoE or ompF or ompN or ompC

227. Hexanoate transport via diffusion extracellular to p
   Hexanoate n C60 [extracellular space] ⇌ Hexanoate n C60 [periplasm]
   Genes: phoE or ompF or ompN or ompC

228. L histidine transport via diffusion extracellular to p
   L Histidine [extracellular space] ⇌ L Histidine [periplasm]
   Genes: phoE or ompF or ompN or ompC

229. mercury Hg2 transport via diffusion extracellular to p
   Hg2 [extracellular space] ⇌ Hg2 [periplasm]
   Genes: phoE or ompF or ompN or ompC

230. 2 O alpha mannosyl D glycerate transport via diffusion extracellular to p
   2 alpha D Mannosyl D glycerate [extracellular space] ⇌ 2 alpha D Mannosyl D glycerate [periplasm]
   Genes: phoE or ompF or ompN or ompC

231. phenethylacetaldehyde transport via diffusion extracellular to p
   Phenylacetaldehyde [extracellular space] ⇌ Phenylacetaldehyde [periplasm]
   Genes: phoE or ompF or ompN or ompC

232. glycerophosphserine transport via diffusion extracellular to p
   Glycerophosphoserine [extracellular space] ⇌ Glycerophosphoserine [periplasm]
   Genes: phoE or ompF or ompN or ompC

233. 5 Dehydro D gluconate transport via diffusion extracellular to p
   5 Dehydro D gluconate [extracellular space] ⇌ 5 Dehydro D gluconate [periplasm]
   Genes: phoE or ompF or ompN or ompC

234. Thiocyanate transport via diffusion extracellular to p
   Thiocyanate [extracellular space] ⇌ Thiocyanate [periplasm]
   Genes: phoE or ompF or ompN or ompC

235. 3CMP transport via diffusion extracellular to p
   3 cmp [extracellular space] ⇌ 3 cmp [periplasm]
   Genes: phoE or ompF or ompN or ompC

236. citrate transport via diffusion extracellular to p
   Citrate [extracellular space] ⇌ Citrate [periplasm]
   Genes: phoE or ompF or ompN or ompC

237. putrescine transport via diffusion extracellular to p
   Putrescine [extracellular space] ⇌ Putrescine [periplasm]
   Genes: phoE or ompF or ompN or ompC

238. Glycerol 2 phosphate transport via diffusion extracellular to p
   Glycerol 2 phosphate [extracellular space] ⇌ Glycerol 2 phosphate [periplasm]
   Genes: phoE or ompF or ompN or ompC

239. D mannose transport via diffusion extracellular to p
   D Mannose [extracellular space] ⇌ D Mannose [periplasm]
   Genes: phoE or ompF or ompN or ompC

240. S methyl L methionine transport via diffusion extracellular to p
   S Methyl L methionine [extracellular space] ⇌ S Methyl L methionine [periplasm]
   Genes: phoE or ompF or ompN or ompC

241. Butyrate transport via diffusion extracellular to p
   Butyrate n C40 [extracellular space] ⇌ Butyrate n C40 [periplasm]
   Genes: phoE or ompF or ompN or ompC

242. N acetylmuramate transport via diffusion extracellular to p
   N Acetylmuramate [extracellular space] → N Acetylmuramate [periplasm]
   Genes: phoE or ompF or ompN or ompC

243. dIMP transport via diffusion extracellular to p
   dIMP [extracellular space] ⇌ dIMP [periplasm]
   Genes: phoE or ompF or ompN or ompC

244. deoxyguanosine transport via diffusion extracellular to p
   Deoxyguanosine [extracellular space] ⇌ Deoxyguanosine [periplasm]
   Genes: phoE or ompF or ompN or ompC

245. zinc Zn2 transport via diffusion extracellular to p
   Zinc [extracellular space] ⇌ Zinc [periplasm]
   Genes: phoE or ompF or ompN or ompC

246. copper Cu1 transport via diffusion extracellular to p
   Cu [extracellular space] ⇌ Cu [periplasm]
   Genes: phoE or ompF or ompN or ompC

247. L arabinose transport via diffusion extracellular to p
   L Arabinose [extracellular space] ⇌ L Arabinose [periplasm]
   Genes: phoE or ompF or ompN or ompC